A KEGG organism pathway
Organism: Edwardsiella piscicida EIB202 (Prokaryotes > Bacteria > Enterobacteria > Edwardsiella)
Genes are placed on KEGG's reference pathway by orthology. The organism may not use every step.

## Reactions
Hydrogen sulfide => L-Cysteine. O-Acetyl-L-serine + Hydrogen sulfide <=> L-Cysteine + Acetate (R00897, EC 2.5.1.47). Catalysed by cysteine synthase: ETAE_1134.
Links Tetrathionate and Thiosulfate. Tetrathionate + 2 e- <=> 2 Thiosulfate (R10150). Catalysed by tetrathionate reductase subunit A: ETAE_1649; tetrathionate reductase subunit B: ttrB (ETAE_1647); tetrathionate reductase subunit C: ETAE_1648.

This pathway is Sulfur cycle - Edwardsiella piscicida EIB202.
KEGG pathway etr01320
Class: Pathway map

## Modules complete in this genome
Cysteine biosynthesis, serine => cysteine (M00021)
